SRR9220114.asm1 (Gibbons-Lab/2021_microbiome_course_data): Carbohydrate Metabolism
Organism: an organism or community that the file does not name
10 reactions and 8 genes.
The model file names no subsystems; reactions are grouped by the subsystem or pathway that their identifiers have in BiGG, VMH, KEGG or MetaCyc, so a group may be only a fragment of its pathway.

- H2O + Lactose-6-phosphate <-> D-Galactose 6-phosphate + Beta-D-Glucose in the cytosol. 6-phospho-beta-galactosidase, encoded by k141_74_55.
- ATP + Beta-D-Glucose -> ADP + Beta D glucose 6 phosphate + H+ in the cytosol. ATP D-glucose 6-phosphotransferase, encoded by k141_321_30.
- Arbutin 6-phosphate + H2O -> Beta D glucose 6 phosphate + Hydroquinone in the cytosol. Arbutin 6-phosphate glucohydrolase, encoded by k141_145_24.
- Acetate + ATP -> Acetyl adenylate + Diphosphate in the cytosol. Acetate CoA ligase AMP-forming, encoded by k141_42_112.
- Acetyl adenylate + CoA <-> Acetyl-CoA + AMP in the cytosol. Acetyl adenylate CoA ligase AMP-forming, encoded by k141_42_112.
- ATP + D-Glucose -> ADP + D-Glucose 6-phosphate + H+ in the cytosol. Hexokinase (D-glucose:ATP), encoded by k141_321_30.
- ATP + D-Fructose -> ADP + D-Fructose 6-phosphate + H+ in the cytosol. Hexokinase (D-fructose:ATP), encoded by k141_261_24.
- ATP + Deamino-NAD+ + Ammonium -> AMP + NAD+ + Diphosphate + H+ in the cytosol. NAD synthase (nh3), encoded by k141_42_48.
- ATP + D-Ribose -> ADP + Alpha-D-Ribose 5-phosphate + H+ in the cytosol. Ribokinase reversible, encoded by k141_65_6.
- ATP + D-Tagatose 6-phosphate -> ADP + D-Tagatose 1,6-biphosphate + H+ in the cytosol. Tagatose-6-phosphate kinase, encoded by k141_261_22.